One subsystem of Phenylobacterium-zucineum (paromita98/RECONSTRUCTION-OF-GENOME-SCALE-METABOLIC-MODEL), a genome-scale metabolic model of Phenylobacterium zucineum: 18 reactions.

- Phosphate + Adenosine ⇌ Adenine + Ribose 1-phosphate in the cytosol. Adenosine:phosphate alpha-D-ribosyltransferase (EC 2.4.2.1), no gene assigned.
- Adenine + PRPP → H+ + AMP + PPi in the cytosol. AMP:diphosphate phospho-D-ribosyltransferase (EC 2.4.2.8), no gene assigned.
- Phosphate + Deoxyadenosine ⇌ Adenine + deoxyribose-1-phosphate in the cytosol. Deoxyadenosine:orthophosphate ribosyltransferase (EC 2.4.2.1), no gene assigned.
- Phosphate + Deoxyguanosine ⇌ Guanine + deoxyribose-1-phosphate in the cytosol. Deoxyguanosine:orthophosphate ribosyltransferase (EC 2.4.2.1), no gene assigned.
- PRPP + Guanine → H+ + PPi + GMP in the cytosol. GMP:diphosphate 5-phospho-alpha-D-ribosyltransferase (EC 2.4.2.8), no gene assigned.
- Phosphate + Guanosine ⇌ Ribose 1-phosphate + Guanine in the cytosol. guanosine:phosphate alpha-D-ribosyltransferase (EC 2.4.2.1), no gene assigned.
- Phosphate + Inosine ⇌ Ribose 1-phosphate + HYXN in the cytosol. inosine:phosphate alpha-D-ribosyltransferase (EC 2.4.2.1), no gene assigned.
- PRPP + HYXN → H+ + PPi + IMP in the cytosol. IMP:diphosphate phospho-D-ribosyltransferase (EC 2.4.2.8), no gene assigned.
- Phosphate + Deoxyinosine ⇌ HYXN + deoxyribose-1-phosphate in the cytosol. Deoxyinosine:orthophosphate ribosyltransferase (EC 2.4.2.1), no gene assigned.
- Phosphate + Deoxyuridine ⇌ Uracil + deoxyribose-1-phosphate in the cytosol. deoxyuridine:orthophosphate 2-deoxy-D-ribosyltransferase (EC 2.4.2.1), no gene assigned.
- Phosphate + Nebularine ⇌ Ribose 1-phosphate + Purine in the cytosol. purine-nucleoside:phosphate ribosyltransferase (EC 2.4.2.1), no gene assigned.
- Phosphate + N-Ribosylnicotinamide → H+ + Nicotinamide + Ribose 1-phosphate in the cytosol. N-Ribosylnicotinamide:orthophosphate ribosyltransferase (EC 2.4.2.1), no gene assigned.
- Phosphate + Nicotinate D-ribonucleoside → H+ + Ribose 1-phosphate + Niacin in the cytosol. Nicotinate D-ribonucleoside:orthophosphate ribosyltransferase (EC 2.4.2.1), no gene assigned.
- Phosphate + Xanthosine → Ribose 1-phosphate + XAN in the cytosol. Xanthosine:orthophosphate ribosyltransferase (EC 2.4.2.1), no gene assigned.
- PRPP + XAN → H+ + PPi + XMP in the cytosol. XMP:pyrophosphate phosphoribosyltransferase (EC 2.4.2.8), no gene assigned.
- PRPP + Mercaptopurine ⇌ PPi + 6-Thioinosine 5'-monophosphate in the cytosol. 6-thioinosine 5'-monophosphate:diphosphate phospho-D-ribosyltransferase (EC 2.4.2.8), no gene assigned.
- PRPP + 6-Methylmercaptopurine → PPi + 6-Methylthioinosine-5'-monophosphate in the cytosol. 6-methylthiopurine 5'-monophosphate ribonucleotide:diphosphate phospho-D-ribosyltransferase (EC 2.4.2.8), no gene assigned.
- PRPP + Thioguanine ⇌ PPi + 6-Thioguanosine monophosphate in the cytosol. 6-thioguanosine monophosphate:diphosphate phospho-D-ribosyltransferase (EC 2.4.2.8), no gene assigned.

Subsystem: guanine and guanosine salvage